Terpenoid backbone biosynthesis in Gardnerella vaginalis
Subsystem of 2702.436 (emmamglass/bacterialvaginosis_interactions), a genome-scale metabolic model of Gardnerella vaginalis. It holds 9 reactions and 6 genes.
The model file names no subsystems; reactions are grouped by the subsystem or pathway that their identifiers have in BiGG, VMH, KEGG or MetaCyc, so a group may be only a fragment of its pathway.
Gene identifiers with a prefix, such as gvg:HMPREF0421_21152, appear to be sequence matches in KEGG and can belong to other species.

1. Atp:(R)-5-Diphosphomevalonate Carboxy-Lyase (Adding Atp; Isopentenyl-Diphosphate-Forming), EC 4.1.1.33
   5-diphosphomevalonate + ATP => Isopentenyldiphosphate + ADP + Phosphate + CO2  (cytosol)
   Genes: gvg:HMPREF0421_21152

2. Di-Trans,Poly-Cis-Decaprenyl-Diphosphate:Isopentenyl-Diphosphate, EC 2.5.1.31
   trans,trans,cis-Geranylgeranyl diphosphate + 7 Isopentenyldiphosphate => Bactoprenyl diphosphate + 7 PPi + 7 H+  (cytosol)
   Genes: gvg:HMPREF0421_20508

3. (2E,6E)-farnesyl diphosphate synthase, EC 2.5.1.10
   Geranyldiphosphate + Isopentenyldiphosphate => Farnesyldiphosphate + PPi + H+  (cytosol)
   Genes: gvh:HMPREF9231_0947

4. Trans,Trans-Farnesyl-Diphosphate:Isopentenyl-Diphosphate Farnesyltranstransferase, EC 2.5.1.29
   Isopentenyldiphosphate + Farnesyldiphosphate => Geranylgeranyl diphosphate + PPi + H+  (cytosol)
   Genes: gvh:HMPREF9231_0947

5. (2E,6E)-farnesyl diphosphate synthetase, EC 2.5.1.1
   DMAPP + Isopentenyldiphosphate => PPi + H+ + Geranyldiphosphate  (cytosol)
   Genes: gvh:HMPREF9231_0947

6. Isopentenylpyrophosphate Isomerase, EC 5.3.3.2
   Isopentenyldiphosphate <=> DMAPP  (cytosol)
   Genes: gvg:HMPREF0421_21151

7. Hydroxymethylglutaryl-Coa Reductase, EC 1.1.1.88
   Mevalonic acid + 2 NAD + CoA <=> HMG-CoA + 2 NADH + 2 H+  (cytosol)
   Genes: gvh:HMPREF9231_0431

8. (E)-4-hydroxy-3-methylbut-2-en-1-yl diphosphate reductase, EC 1.17.1.2
   1-Hydroxy-2-methyl-2-butenyl 4-diphosphate + NADH + H+ => H2O + NAD + DMAPP  (cytosol)
   Genes: tfr:BR63_04245

9. (E)-4-hydroxy-3-methylbut-2-en-1-yl diphosphate reductase, EC 1.17.1.2
   NADPH + H+ + 1-Hydroxy-2-methyl-2-butenyl 4-diphosphate => H2O + NADP + Isopentenyldiphosphate  (cytosol)
   Genes: tfr:BR63_04245

Genes: gvg:HMPREF0421_21152, gvg:HMPREF0421_20508, gvh:HMPREF9231_0947, gvh:HMPREF9231_0431, tfr:BR63_04245, gvg:HMPREF0421_21151